Path2Models BMID000000141625: Biosynthesis of vancomycin group antibiotics
Organism: Streptococcus suis (strain 05ZYH33)
1 reaction and 2 genes.
The model assigns no subsystems; reactions are grouped by the KEGG pathway of their KEGG reaction, so a group may be only a fragment of its pathway. Arrows are two-way because the pipeline did not curate directions.

1. dTDPglucose 4,6-hydro-lyase, EC 4.2.1.46
   H2O + dTDP-4-dehydro-6-deoxy-alpha-D-glucose ⇌ dTDP-alpha-D-glucose  (intracellular)
   Genes: SSU05_1298 or MetaCyc_GHI8_1357_MONOMER
   KEGG R06513

Genes: SSU05_1298, MetaCyc_GHI8_1357_MONOMER